SRR9275390.asm1 (Gibbons-Lab/2021_microbiome_course_data): Fatty Acid Metabolism
Organism: an organism or community that the file does not name
65 reactions and 12 genes.
The model file names no subsystems; reactions are grouped by the subsystem or pathway that their identifiers have in BiGG, VMH, KEGG or MetaCyc, so a group may be only a fragment of its pathway.

1. 3 hydroxyacyl CoA dehydratase  3 hydroxyheptanoyl CoA
   H2O + Hep 2 enoyl CoA <=> 3 Hydroxyheptanoyl CoA  (cytosol)
   Genes: k141_18_15

2. 3 hydroxyacyl CoA dehydrogenase   3 oxoheptaryl CoA
   3 Hydroxyheptanoyl CoA + NAD+ => 3 oxoheptanoyl CoA + H+ + NADH  (cytosol)
   Genes: k141_18_15

3. 3 hydroxyacyl CoA dehydratase  3 hydroxynonanoyl CoA
   H2O + Nona 2 enoyl CoA <=> 3 Hydroxynonanoyl CoA  (cytosol)
   Genes: k141_18_15

4. 3 hydroxyacyl CoA dehydrogenase  3 oxononaryl CoA
   3 Hydroxynonanoyl CoA + NAD+ => 3 Oxononanoyl CoA + H+ + NADH  (cytosol)
   Genes: k141_18_15

5. 3 hydroxyacyl CoA dehydratase  3 hydroxyphenyldecanoyl CoA
   H2O + Phenyl deca 2 enoyl CoA <=> 3 Hydroxyphenyldecanoyl CoA  (cytosol)
   Genes: k141_18_15

6. 3 hydroxyacyl CoA dehydrogenase  3 oxophenydecanoyl CoA
   3 Hydroxyphenyldecanoyl CoA + NAD+ => 3 Oxophenyldecanoyl CoA + H+ + NADH  (cytosol)
   Genes: k141_18_15

7. 3 hydroxyacyl CoA dehydratase  3 hydroxyphenylnonanoyl CoA
   H2O + Phenyl nona 2 enoyl CoA <=> 3 Hydroxyphenylnonanoyl CoA  (cytosol)
   Genes: k141_18_15

8. 3 hydroxyacyl CoA dehydrogenase  3 oxophenynonanoyl CoA
   3 Hydroxyphenylnonanoyl CoA + NAD+ => 3 Oxophenylnonanoyl CoA + H+ + NADH  (cytosol)
   Genes: k141_18_15

9. 3 hydroxyacyl CoA dehydratase  3 hydroxyphenyloctanoyl CoA
   H2O + Phenyl octa 2 enoyl CoA <=> 3 Hydroxyphenyloctanoyl CoA  (cytosol)
   Genes: k141_18_15

10. 3 hydroxyacyl CoA dehydrogenase  3 oxophenyoctanoyl CoA
   3 Hydroxyphenyloctanoyl CoA + NAD+ => 3 Oxophenyloctanoyl CoA + H+ + NADH  (cytosol)
   Genes: k141_18_15

11. 3 hydroxyacyl CoA dehydratase  3 hydroxyphenylheptanoyl CoA
   H2O + Phenyl hepta 2 enoyl CoA <=> 3 Hydroxyphenylheptanoyl CoA  (cytosol)
   Genes: k141_18_15

12. 3 hydroxyacyl CoA dehydrogenase  3 oxophenyheptanoyl CoA
   3 Hydroxyphenylheptanoyl CoA + NAD+ => 3 Oxophenylheptanoyl CoA + H+ + NADH  (cytosol)
   Genes: k141_18_15

13. 3 hydroxyacyl CoA dehydratase  3 hydroxyphenylhexanoyl CoA
   H2O + Phenyl hexa 2 enoyl CoA <=> 3 Hydroxyphenylhexanoyl CoA  (cytosol)
   Genes: k141_18_15

14. 3 hydroxyacyl CoA dehydrogenase  3 oxophenyhexanoyl CoA
   3 Hydroxyphenylhexanoyl CoA + NAD+ => 3 Oxophenylhexanoyl CoA + H+ + NADH  (cytosol)
   Genes: k141_18_15

15. 3 hydroxyacyl CoA dehydratase  3 hydroxyphenylpentanoyl CoA
   H2O + Phenyl pent 2 enoyl CoA <=> 3 Hydroxyphenylpentanoyl CoA  (cytosol)
   Genes: k141_18_15

16. 3 hydroxyacyl CoA dehydrogenase  3 oxophenypentanoyl CoA
   3 Hydroxyphenylpentanoyl CoA + NAD+ => 3 Oxophenylpentanoyl CoA + H+ + NADH  (cytosol)
   Genes: k141_18_15

17. 3 hydroxyacyl CoA dehydratase  3 hydroxyphenylbutyryl CoA
   H2O + 4 Phenyl but 2 enoyl CoA <=> 3 Hydroxyphenylbutanoyl CoA  (cytosol)
   Genes: k141_18_15

18. 3 hydroxyacyl CoA dehydrogenase  3 oxophenybutyryl CoA
   3 Hydroxyphenylbutanoyl CoA + NAD+ => 3 Oxophenylbutanoyl CoA + H+ + NADH  (cytosol)
   Genes: k141_18_15

19. 3 hydroxyacyl CoA dehydratase  3 hydroxy 6 acetylthiohexanoyl CoA
   6 acetylthiohex 2 enoyl CoA + H2O <=> 3 Hydroxy 6 acetylthiohexanoyl CoA  (cytosol)
   Genes: k141_18_15

20. 3 hydroxyacyl CoA dehydrogenase  3 oxo 6acetylthiohexanoyl CoA
   3 Hydroxy 6 acetylthiohexanoyl CoA + NAD+ => 3 Oxo 6 acetylthiohexanoyl CoA + H+ + NADH  (cytosol)
   Genes: k141_18_15

21. 3 hydroxyacyl CoA dehydratase  3 hydroxy  7Z  tetradecenyl CoA
   S 3 hydroxy 7Z tetradecenyl CoA <=> H2O + Trans cis tetradeca 2 7 dienoyl CoA  (cytosol)
   Genes: k141_18_15

22. Acyl CoA dehydrogenase  cis tetradec 7 enoyl CoA
   FAD + Tetradecenoyl-CoA (n-C14:1CoA) <=> FADH2 + Trans cis tetradeca 2 7 dienoyl CoA  (cytosol)

23. 3 hydroxyacyl CoA dehydratase  3 hydroxy  5Z  dodedecenyl CoA
   S 3 hydroxy 5Z dodedecenyl CoA <=> Trans cis dodedeca 2 5 dienoyl CoA + H2O  (cytosol)
   Genes: k141_18_15

24. Acyl CoA dehydrogenase  cis dodedec 5 enoyl CoA  C121d5
   Cis dodedec 5 enoyl CoA + FAD + H+ <=> Trans cis dodedeca 2 5 dienoyl CoA + FADH2  (cytosol)

25. 3 hydroxyacyl CoA dehydratase  3 hydroxy  5Z  tetradecenyl CoA
   3-hydroxy-(5Z)-dodecenoyl-CoA <=> H2O + Trans cis tetradeca 2 5 dienoyl CoA  (cytosol)
   Genes: k141_18_15

26. 3 hydroxyacyl CoA dehydratase  3 hydroxy  5Z 8Z  tetradec dienyl CoA
   S 3 hydroxy 5Z 8Z tetradecedienyl CoA <=> H2O + Trans cis cis tetradec 2 5 8 trienoyl CoA  (cytosol)
   Genes: k141_18_15

27. 3 hydroxyacyl CoA dehydratase  3 hydroxy  6Z  dodedecenyl CoA
   S 3 hydroxy 6Z dodedecenyl CoA <=> Trans cis dodedec 2 6 dienoyl CoA + H2O  (cytosol)
   Genes: k141_18_15

28. 3 hydroxyacyl CoA dehydratase  3 hydroxy  4Z  decenyl CoA
   3 Hydroxy 4Z decenoyl CoA <=> 2 trans 4 cis decadienoyl CoA + H2O  (cytosol)
   Genes: k141_18_15

29. 2 4 dienoyl CoA reductase
   2 trans 4 cis decadienoyl CoA + H+ + NADPH => Trans-Dec-2-enoyl-CoA + NADP+  (cytosol)
   Genes: k141_36_35

30. Acyl CoA dehydrogenase  4 cis decenoyl CoA
   4 cis decenoyl CoA + FAD + 2 H+ <=> 2 trans 4 cis decadienoyl CoA + FADH2  (cytosol)

31. Linoleoyl-CoA hydrolase (18:2(9Z,12Z)), EC 3.1.2.2
   H2O + Linoleic coenzyme A => CoA + H+ + Linoleic acid (all cis C18:2) n-6  (cytosol)
   Genes: k141_16_82
   Rhea 40143, 40144; KEGG R08177; MetaNetX MNXR99136

32. Fatty acid  CoA ligase  tetradecenoate, EC 6.2.1.3
   ATP + CoA + Tetradecenoate (n-C14:1) => AMP + Diphosphate + Tetradecenoyl-CoA (n-C14:1CoA)  (cytosol)
   Genes: k141_16_15 or k141_33_49 or k141_47_11 or k141_5_18 or k141_7_57
   MetaNetX MNXR99148

33. 3 hydroxyacyl CoA dehydrogenase  3 oxo  7Z  tetradecenyl CoA
   S 3 hydroxy 7Z tetradecenyl CoA + NAD+ => 3 oxo 7Z tetradecenyl CoA + H+ + NADH  (cytosol)
   Genes: k141_18_15

34. Acetyl CoA C acyltransferase  cis dodedec 5 enoyl CoA  C121d5
   3 oxo 7Z tetradecenyl CoA + CoA => Acetyl-CoA + Cis dodedec 5 enoyl CoA  (cytosol)

35. Fatty acid synthase  n C80   lumped reaction, EC 2.3.1.85
   Acetyl-CoA + 8 H+ + 3 Malonyl CoA + 6 NADPH => 3 CO2 + 4 CoA + 2 H2O + 6 NADP+ + Octanoate (n-C8:0)  (cytosol)
   Genes: k141_0_8 or (k141_0_8 and k141_60_40)
   MetaNetX MNXR99416

36. Fatty acid synthase  n C100, EC 2.3.1.85
   3 H+ + Malonyl CoA + 2 NADPH + Octanoate (n-C8:0) => CO2 + CoA + Decanoate (n-C10:0) + H2O + 2 NADP+  (cytosol)
   Genes: k141_0_8 or (k141_0_8 and k141_60_40)
   MetaNetX MNXR99382

37. Fatty acid synthase  n C120, EC 2.3.1.85
   Decanoate (n-C10:0) + 3 H+ + Malonyl CoA + 2 NADPH => CO2 + CoA + Dodecanoate (n-C12:0) + H2O + 2 NADP+  (cytosol)
   Genes: k141_0_8 or (k141_0_8 and k141_60_40)
   MetaNetX MNXR99386

38. Fatty acid synthase  n C140, EC 2.3.1.85
   Dodecanoate (n-C12:0) + 3 H+ + Malonyl CoA + 2 NADPH => CO2 + CoA + H2O + 2 NADP+ + Tetradecanoate (n-C14:0)  (cytosol)
   Genes: k141_0_8 or (k141_0_8 and k141_60_40)
   MetaNetX MNXR99390

39. Fatty acid oxidation (tetradecanoate)
   ATP + 7 CoA + 6 FAD + 6 H2O + 6 NAD+ + Tetradecanoate (n-C14:0) => 7 Acetyl-CoA + AMP + 6 FADH2 + 6 H+ + 6 NADH + Diphosphate  (cytosol)
   Genes: k141_18_15
   MetaNetX MNXR99245

40. Fatty acid synthase  n C160, EC 2.3.1.85
   3 H+ + Malonyl CoA + 2 NADPH + Tetradecanoate (n-C14:0) => CO2 + CoA + H2O + Hexadecanoate (n-C16:0) + 2 NADP+  (cytosol)
   Genes: k141_0_8 or (k141_0_8 and k141_60_40)
   MetaNetX MNXR99396

41. Fatty acid oxidation (n-C16:0)
   ATP + 8 CoA + 7 FAD + 7 H2O + Hexadecanoate (n-C16:0) + 7 NAD+ => 8 Acetyl-CoA + AMP + 7 FADH2 + 7 H+ + 7 NADH + Diphosphate  (cytosol)
   Genes: k141_18_15
   MetaNetX MNXR99257

42. Fatty acid synthase  n C180, EC 2.3.1.85
   3 H+ + Hexadecanoate (n-C16:0) + Malonyl CoA + 2 NADPH => CO2 + CoA + H2O + 2 NADP+ + Octadecanoate (n-C18:0)  (cytosol)
   Genes: k141_0_8 or (k141_0_8 and k141_60_40)
   MetaNetX MNXR99402

43. Fatty acid oxidation (octadecanoate)
   ATP + 9 CoA + 8 FAD + 8 H2O + 8 NAD+ + Octadecanoate (n-C18:0) => 9 Acetyl-CoA + AMP + 8 FADH2 + 8 H+ + 8 NADH + Diphosphate  (cytosol)
   Genes: k141_18_15
   MetaNetX MNXR99259

44. Fatty acid synthase  n C181
   4 H+ + Hexadecanoate (n-C16:0) + Malonyl CoA + 3 NADPH + O2 => CO2 + CoA + 3 H2O + 3 NADP+ + Octadecenoate (n-C18:1)  (cytosol)
   Genes: k141_0_8 and k141_60_40
   MetaNetX MNXR99406

45. FAO10
   ATP + 9 CoA + 7 FAD + 8 H2O + 8 NAD+ + Octadecenoate (n-C18:1) => 9 Acetyl-CoA + AMP + 7 FADH2 + 8 H+ + 8 NADH + Diphosphate  (cytosol)
   Genes: k141_18_15
   MetaNetX MNXR99246

46. Fatty acid synthase  n C161
   4 H+ + Malonyl CoA + 3 NADPH + O2 + Tetradecanoate (n-C14:0) => CO2 + CoA + 3 H2O + Hexadecenoate (n-C16:1) + 3 NADP+  (cytosol)
   Genes: k141_0_8 and k141_60_40
   MetaNetX MNXR99400

47. FAO11
   ATP + 8 CoA + 6 FAD + 7 H2O + Hexadecenoate (n-C16:1) + 7 NAD+ => 8 Acetyl-CoA + AMP + 6 FADH2 + 7 H+ + 7 NADH + Diphosphate  (cytosol)
   Genes: k141_18_15
   MetaNetX MNXR99247

48. Long-Chain-Fatty-Acid Coenzyme A Ligase
   ATP + CoA + Dodecanoate (n-C12:0) => AMP + Dodecanoyl-CoA (n-C12:0CoA) + Diphosphate  (cytosol)
   Genes: k141_16_15 or k141_33_49 or k141_47_11 or k141_5_18 or k141_7_57

49. 3 hydroxyacyl CoA dehydrogenase  3 oxo  5Z  dodedecenyl CoA
   S 3 hydroxy 5Z dodedecenyl CoA + NAD+ => 3 oxo 5Z dodedecenyl CoA + H+ + NADH  (cytosol)
   Genes: k141_18_15

50. Acetyl CoA C acyltransferase  cis dec 3 enoyl CoA  C101d3
   3 oxo 5Z dodedecenyl CoA + CoA => Acetyl-CoA + 1-decanoyl-CoA  (cytosol)

51. Decenyl coa cis trans isomerization  cis dec 3 enoyl CoA
   1-decanoyl-CoA => Trans-Dec-2-enoyl-CoA + H+  (cytosol)
   Genes: k141_18_15

52. 3 hydroxyacyl CoA dehydrogenase  3 oxo  5Z  tetradecenyl CoA
   3-hydroxy-(5Z)-dodecenoyl-CoA + NAD+ => 3 oxo 5Z tetradecenyl CoA + H+ + NADH  (cytosol)
   Genes: k141_18_15

53. 3 hydroxyacyl CoA dehydrogenase  3 oxo  5Z 8Z  tetradec dienyl CoA
   S 3 hydroxy 5Z 8Z tetradecedienyl CoA + NAD+ => 3 oxo 5Z 8Z tetradec dienyl CoA + H+ + NADH  (cytosol)
   Genes: k141_18_15

54. Acetyl CoA C acyltransferase  cis cis dodedec 3 6 dienoyl CoA
   3 oxo 5Z 8Z tetradec dienyl CoA + CoA => Acetyl-CoA + Cis cis dodedec 3 6 dienoyl CoA  (cytosol)

55. Cis trans isomerization  cis trans isomerization  3Z 6Z dodec dienoyl CoA
   Cis cis dodedec 3 6 dienoyl CoA => Trans cis dodedec 2 6 dienoyl CoA  (cytosol)
   Genes: k141_18_15

56. 3 hydroxyacyl CoA dehydrogenase  3 oxo  6Z  dodedecenyl CoA
   S 3 hydroxy 6Z dodedecenyl CoA + NAD+ => 3 oxo 6Z dodedecenyl CoA + H+ + NADH  (cytosol)
   Genes: k141_18_15

57. Acetyl CoA C acyltransferase  4 cis decenoyl CoA
   3 oxo 6Z dodedecenyl CoA + CoA => Acetyl-CoA + 4 cis decenoyl CoA  (cytosol)

58. 3 hydroxyacyl CoA dehydrogenase  3 oxo  4Z  decenyl CoA
   3 Hydroxy 4Z decenoyl CoA + NAD+ => 3 oxo 4Z decenoyl CoA + H+ + NADH  (cytosol)
   Genes: k141_18_15

59. Palmitoyl Coenzyme A Hydrolase
   H2O + Vaccenyl coenzyme A => CoA + H+ + Vaccenic acid  (cytosol)
   Genes: k141_16_82

60. Malonyl-CoA Decarboxylase cytoplasmic, EC 4.1.1.9
   H+ + Malonyl CoA => Acetyl-CoA + CO2  (cytosol)
   Genes: k141_0_10 and k141_0_9
   Rhea 18781, 18782; KEGG R00233; MetaNetX MNXR101412

61. PLCD
   H2O + Phosphatidyl 1D myo inositol => 1,2-Diacyl-sn-glycerol (dihexadecanoyl, n-C16:0) + H+ + 1D-myo-Inositol 1-phosphate  (cytosol)
   MetaNetX MNXR102900

62. Fatty acid CoA thioesterase  pentanoate
   H2O + Pentanoyl-CoA => CoA + H+ + Pentanoate  (cytosol)
   Genes: k141_16_82

63. Fatty acid  CoA ligase  pentanoate
   ATP + CoA + Pentanoate => AMP + Diphosphate + Pentanoyl-CoA  (cytosol)

64. Fatty acid CoA thioesterase  heptanoate
   H2O + Heptanoyl-COA => CoA + H+ + Heptanoate  (cytosol)
   Genes: k141_16_82

65. Acyl-CoA synthetase (7:0)
   ATP + CoA + Heptanoate => AMP + Heptanoyl-COA + Diphosphate  (cytosol)
   Genes: k141_5_18